Cardiolipin Biosynthesis CL(i-14:0/a-17:0/i-17:0/a-21:0) (SMP0061630, PW062582)

Organism: Homo sapiens
Category: Disease

Reactions:
1. NADH + Dihydroxyacetone phosphate + Hydrogen Ion => NAD + Glycerol 3-phosphate; catalysed by Glycerol-3-phosphate dehydrogenase [NAD(+)], cytoplasmic (GPD1)
2. Isotetradecanoyl-CoA + Glycerol 3-phosphate => Coenzyme A + LPA(i-14:0/0:0); catalysed by Glycerol-3-phosphate acyltransferase 1, mitochondrial (GPAM)
3. LPA(i-14:0/0:0) + Anteisoheptadecanoyl-CoA => Coenzyme A + PA(i-14:0/a-17:0); catalysed by 1-acyl-sn-glycerol-3-phosphate acyltransferase epsilon (AGPAT5)
4. PA(i-14:0/a-17:0) + Cytidine triphosphate => CDP-DG(i-14:0/a-17:0) + Pyrophosphate; catalysed by Phosphatidate cytidylyltransferase 2 (CDS2); EC 2.7.7.41
5. CDP-DG(i-14:0/a-17:0) + Glycerol 3-phosphate => Cytidine monophosphate + PGP(i-14:0/a-17:0); catalysed by CDP-diacylglycerol--glycerol-3-phosphate 3-phosphatidyltransferase, mitochondrial (PGS1); EC 2.7.8.5
6. Water + PGP(i-14:0/a-17:0) => PG(i-14:0/a-17:0) + Phosphate; catalysed by Phosphatidylglycerophosphatase and protein-tyrosine phosphatase 1 (PTPMT1)
7. PG(i-14:0/a-17:0) + CDP-DG(i-17:0/a-21:0) => Cytidine monophosphate + CL(i-14:0/a-17:0/i-17:0/a-21:0); catalysed by Cardiolipin synthase (CRLS1)

Linked pathways:
Glycolysis via Dihydroxyacetone phosphate

Proteins:
Phosphatidate cytidylyltransferase 2 (CDS2, O95674); Cardiolipin synthase (CRLS1, Q9UJA2); CDP-diacylglycerol--glycerol-3-phosphate 3-phosphatidyltransferase, mitochondrial (PGS1, Q32NB8); Glycerol-3-phosphate acyltransferase 1, mitochondrial (GPAM, Q9HCL2); Glycerol-3-phosphate dehydrogenase [NAD(+)], cytoplasmic (GPD1, P21695); Phosphatidylglycerophosphatase and protein-tyrosine phosphatase 1 (PTPMT1, Q8WUK0); 1-acyl-sn-glycerol-3-phosphate acyltransferase epsilon (AGPAT5, Q9NUQ2)

Metabolites:
Anteisoheptadecanoyl-CoA; CDP-DG(i-14:0/a-17:0); CDP-DG(i-17:0/a-21:0); CL(i-14:0/a-17:0/i-17:0/a-21:0); Coenzyme A; Cytidine monophosphate; Cytidine triphosphate; Dihydroxyacetone phosphate; Glycerol 3-phosphate; Hydrogen Ion; Isotetradecanoyl-CoA; LPA(i-14:0/0:0); NAD; NADH; PA(i-14:0/a-17:0); PG(i-14:0/a-17:0); PGP(i-14:0/a-17:0); Phosphate; Pyrophosphate; Water

Description:
Cardiolipin (CL) is an important component of the inner mitochondrial membrane where it constitutes about 20% of the total lipid composition. It is essential for the optimal function of numerous enzymes that are involved in mitochondrial energy metabolism. (Wikipedia) Cardiolipin biosynthesis occurs mainly in the mitochondria, but there also exists an alternative synthesis route for CDP-diacylglycerol that takes place in the endoplasmic reticulum. This second route may supplement this pathway. All membrane-localized enzymes are coloured dark green in the image. First, dihydroxyacetone phosphate (or glycerone phosphate) from glycolysis is used by the cytosolic enzyme glycerol-3-phosphate dehydrogenase [NAD(+)] to synthesize sn-glycerol 3-phosphate. Second, the mitochondrial outer membrane enzyme glycerol-3-phosphate acyltransferase esterifies an acyl-group to the sn-1 position of sn-glycerol 3-phosphate to form 1-acyl-sn-glycerol 3-phosphate (lysophosphatidic acid or LPA). Third, the enzyme 1-acyl-sn-glycerol-3-phosphate acyltransferase converts LPA into phosphatidic acid (PA or 1,2-diacyl-sn-glycerol 3-phosphate) by esterifying an acyl-group to the sn-2 position of the glycerol backbone. PA is then transferred to the inner mitochondrial membrane to continue cardiolipin synthesis. Fourth, magnesium-dependent phosphatidate cytidylyltransferase catalyzes the conversion of PA into CDP-diacylglycerol. Fifth, CDP-diacylglycerol--glycerol-3-phosphate 3-phosphatidyltransferase synthesizes phosphatidylglycerophosphate (PGP). Sixth, phosphatidylglycerophosphatase and protein-tyrosine phosphatase dephosphorylates PGP to form phosphatidylglycerol (PG). Last, cardiolipin synthase catalyzes the synthesis of cardiolipin by transferring a phosphatidyl group from a second CDP-diacylglycerol to PG. It requires a divalent metal cation cofactor. Newly synthesized cardiolipins undergo remodeling, a process carried out by the enzyme tafazzin. A mutated tafazzin gene disrupts this post-synthetic remodeling and causes Barth syndrome (BTHS), an X-linked human disease (PMID: 16973164). BTHS patients seem to lack acyl specificity and consequently, many potential cardiolipin species can exist (PMID: 16226238).

References:
PMID 16678169, PMID 21173190, PMID 22409430, PMID 18238778, PMID 16460752, PMID 24549054, PMID 7772607, PMID 14702039, PMID 17974005